4-ethylphenol degradation (anaerobic) in an organism or community that the file does not name
Subsystem of GCA_000742135.1 (dienerlab/2026_strain_course), a genome-scale metabolic model of an organism or community that the file does not name. It holds 19 reactions and 6 genes.

1. Succinyl-CoA:acetyl-CoA C-acyltransferase (rxn00598_c0), EC 2.3.1.16, 2.3.1.9
   CoA + 3-Oxoadipyl-CoA → Acetyl-CoA + Succinyl-CoA  (cytosol)
   Genes: KN046818_1_1928 or KN046818_1_1992 or KN046818_1_2152 or KN046818_1_3325 or KN046818_1_3876 or KN046818_1_4821

2. acetyl-CoA:propanoyl-CoA 2-C-acetyltransferase (rxn00676_c0), EC 2.3.1.16, 2.3.1.9
   Acetyl-CoA + Propionyl-CoA ⇌ CoA + 2-Methylacetoacetyl-CoA  (cytosol)
   Genes: KN046818_1_1928 or KN046818_1_1992 or KN046818_1_2152 or KN046818_1_3325 or KN046818_1_3876 or KN046818_1_4821

3. butanoyl-CoA:acetyl-CoA C-butanoyltransferase (rxn00874_c0), EC 2.3.1.16, 2.3.1.9
   Acetyl-CoA + Butyryl-CoA ⇌ CoA + 3-Oxohexanoyl-CoA  (cytosol)
   Genes: KN046818_1_1928 or KN046818_1_1992 or KN046818_1_2152 or KN046818_1_3325 or KN046818_1_3876 or KN046818_1_4821

4. Octanoyl-CoA:acetyl-CoA C-acyltransferase (rxn02680_c0), EC 2.3.1.16, 2.3.1.9
   Acetyl-CoA + Octanoyl-CoA ⇌ CoA + 3-Oxodecanoyl-CoA  (cytosol)
   Genes: KN046818_1_1928 or KN046818_1_1992 or KN046818_1_2152 or KN046818_1_3325 or KN046818_1_3876 or KN046818_1_4821

5. myristoyl-CoA:acetylCoA C-myristoyltransferase (rxn02804_c0), EC 2.3.1.16, 2.3.1.9
   Acetyl-CoA + Myristoyl-CoA ⇌ CoA + 3-Oxopalmitoyl-CoA  (cytosol)
   Genes: KN046818_1_1928 or KN046818_1_1992 or KN046818_1_2152 or KN046818_1_3325 or KN046818_1_3876 or KN046818_1_4821

6. Decanoyl-CoA:acetyl-CoA C-acyltransferase (rxn03243_c0), EC 2.3.1.16, 2.3.1.9
   Acetyl-CoA + Decanoyl-CoA ⇌ CoA + 3-Oxododecanoyl-CoA  (cytosol)
   Genes: KN046818_1_1928 or KN046818_1_1992 or KN046818_1_2152 or KN046818_1_3325 or KN046818_1_3876 or KN046818_1_4821

7. Hexanoyl-CoA:acetyl-CoA C-acyltransferase (rxn03248_c0), EC 2.3.1.16, 2.3.1.9
   Acetyl-CoA + Hexanoyl-CoA ⇌ CoA + 3-Oxooctanoyl-CoA  (cytosol)
   Genes: KN046818_1_1928 or KN046818_1_1992 or KN046818_1_2152 or KN046818_1_3325 or KN046818_1_3876 or KN046818_1_4821

8. rxn03796 (rxn03796_c0), EC 2.3.1.16, 2.3.1.9
   CoA + Benzoyl acetyl-CoA ⇌ H+ + Acetyl-CoA + Benzoyl-CoA  (cytosol)
   Genes: KN046818_1_1928 or KN046818_1_1992 or KN046818_1_2152 or KN046818_1_3325 or KN046818_1_3876 or KN046818_1_4821

9. Acyl-CoA:acetyl-CoA C-acyltransferase (rxn05831_c0), EC 2.3.1.16, 2.3.1.9
   Acetyl-CoA + Acyl-CoA ⇌ CoA + 3-Oxoacyl-CoA  (cytosol)
   Genes: KN046818_1_1928 or KN046818_1_1992 or KN046818_1_2152 or KN046818_1_3325 or KN046818_1_3876 or KN046818_1_4821

10. Lauroyl-CoA:acetyl-CoA C-acyltransferase (rxn06510_c0), EC 2.3.1.16, 2.3.1.9
   Acetyl-CoA + Lauroyl-CoA ⇌ CoA + 3-Oxotetradecanoyl-CoA  (cytosol)
   Genes: KN046818_1_1928 or KN046818_1_1992 or KN046818_1_2152 or KN046818_1_3325 or KN046818_1_3876 or KN046818_1_4821

11. rxn07681 (rxn07681_c0), EC 2.3.1.16, 2.3.1.9
   Acetyl-CoA + OPC6-CoA ⇌ CoA + 3-Oxo-OPC8-CoA  (cytosol)
   Genes: KN046818_1_1928 or KN046818_1_1992 or KN046818_1_2152 or KN046818_1_3325 or KN046818_1_3876 or KN046818_1_4821

12. rxn07685 (rxn07685_c0), EC 2.3.1.16, 2.3.1.9
   Acetyl-CoA + OPC4-CoA ⇌ CoA + 3-Oxo-OPC6-CoA  (cytosol)
   Genes: KN046818_1_1928 or KN046818_1_1992 or KN046818_1_2152 or KN046818_1_3325 or KN046818_1_3876 or KN046818_1_4821

13. rxn07689 (rxn07689_c0), EC 2.3.1.16, 2.3.1.9
   Acetyl-CoA + (+)-7-Isojasmonic acid CoA ⇌ CoA + 3-Oxo-OPC4-CoA  (cytosol)
   Genes: KN046818_1_1928 or KN046818_1_1992 or KN046818_1_2152 or KN046818_1_3325 or KN046818_1_3876 or KN046818_1_4821

14. rxn07727 (rxn07727_c0), EC 2.3.1.16, 2.3.1.9
   Acetyl-CoA + (4Z,7Z,10Z,13Z,16Z,19Z)-Docosahexaenoyl-CoA ⇌ CoA + (6Z,9Z,12Z,15Z,18Z,21Z)-3-Oxotetracosahexa-6,9,12,15,18,21-enoyl-CoA  (cytosol)
   Genes: KN046818_1_1928 or KN046818_1_1992 or KN046818_1_2152 or KN046818_1_3325 or KN046818_1_3876 or KN046818_1_4821

15. rxn07743 (rxn07743_c0), EC 2.3.1.16, 2.3.1.9
   Acetyl-CoA + (4Z,7Z,10Z,13Z,16Z)-Docosapentaenoyl-CoA ⇌ CoA + (6Z,9Z,12Z,15Z,18Z)-3-Oxotetracosapenta-6,9,12,15,18-enoyl-CoA  (cytosol)
   Genes: KN046818_1_1928 or KN046818_1_1992 or KN046818_1_2152 or KN046818_1_3325 or KN046818_1_3876 or KN046818_1_4821

16. 7-methyl-3-oxo-6-octenoyl-CoA:acetyl-CoA C-acyltransferase (rxn07880_c0), EC 2.3.1.16, 2.3.1.9
   CoA + 7-Methyl-3-oxo-6-octenoyl-CoA ⇌ Acetyl-CoA + 5-Methylhex-4-enoyl-CoA  (cytosol)
   Genes: KN046818_1_1928 or KN046818_1_1992 or KN046818_1_2152 or KN046818_1_3325 or KN046818_1_3876 or KN046818_1_4821

17. 3-methylcrotonyl-CoA:acetyl-CoA C-acyltransferase (rxn07884_c0), EC 2.3.1.16, 2.3.1.9
   CoA + 5-Methyl-3-oxo-4-hexenoyl-CoA ⇌ H+ + Acetyl-CoA + Dimethylacryloyl-CoA  (cytosol)
   Genes: KN046818_1_1928 or KN046818_1_1992 or KN046818_1_2152 or KN046818_1_3325 or KN046818_1_3876 or KN046818_1_4821

18. acetyl-CoA C-acyltransferase, putative / 3-ketoacyl-CoA thiolase, putative (rxn03288_c0), EC 2.3.1.16, 2.3.1.9
   CoA + 3alpha,7alpha-Dihydroxy-5beta-24-oxocholestanoyl-CoA → Propionyl-CoA + Chenodeoxyglycocholoyl-CoA  (cytosol)
   Genes: KN046818_1_1928 or KN046818_1_1992 or KN046818_1_2152 or KN046818_1_3325 or KN046818_1_3876 or KN046818_1_4821

19. 3-ketoacyl-CoA thiolase (rxn08767_c0), EC 2.3.1.16, 2.3.1.9
   CoA + 3-Oxostearoyl-CoA → H+ + Acetyl-CoA + Palmitoyl-CoA  (cytosol)
   Genes: KN046818_1_1928 or KN046818_1_1992 or KN046818_1_2152 or KN046818_1_3325 or KN046818_1_3876 or KN046818_1_4821

Genes: KN046818_1_1928, KN046818_1_1992, KN046818_1_2152, KN046818_1_3325, KN046818_1_3876, KN046818_1_4821